Organism: Saccharomyces cerevisiae S288C
Source: YMDB

## Reactions of these enzymes among the pathway's metabolites
1. PA(10:0/12:0) + Hydrogen Ion + Cytidine triphosphate => Pyrophosphate + CDP-DG(10:0/12:0); enzyme: Phosphatidate cytidylyltransferase (CDS1), Phosphatidate cytidylyltransferase, mitochondrial (TAM41)
2. CDP-DG(10:0/12:0) + Glycerol 3-phosphate => PGP(16:0/16:0) + Hydrogen Ion + Cytidine monophosphate; enzyme: CDP-diacylglycerol--glycerol-3-phosphate 3-phosphatidyltransferase (PGS1)
3. PGP(16:0/16:0) + water => phosphate + PG(16:0/16:0); enzyme: Phosphatidylglycerophosphatase GEP4, mitochondrial (GEP4)
4. PG(16:0/16:0) + CDP-DG(24:1(9Z)/24:0) => Cytidine monophosphate + Hydrogen Ion + CL(10:0/12:0/24:1(9Z)/24:0); enzyme: Cardiolipin synthase (CRD1)
5. CL(10:0/12:0/24:1(9Z)/24:0) => 1-MLCL(0:0/16:0/16:0/16:0); enzyme: Cld1p (N1P9W4)
6. 2-MLCL(16:0/16:0/16:0/0:0) => CL(10:0/12:0/24:1(9Z)/24:0); enzyme: Taz1p (N1NWI7)

## Proteins
Probable 1-acyl-sn-glycerol-3-phosphate acyltransferase (SLC1, YDL052C, P33333); Glycerol-3-phosphate O-acyltransferase 1 (GPT1, YBL011W, P32784); Glycerol-3-phosphate O-acyltransferase 2 (GPT2, YKR067W, P36148); Lysophospholipid acyltransferase (ALE1, YOR175C, Q08548); CDP-diacylglycerol--glycerol-3-phosphate 3-phosphatidyltransferase (PGS1, YCL004W, P25578); Phosphatidate cytidylyltransferase (CDS1, YBR029C, P38221); Cardiolipin synthase (CRD1, YDL142C, Q07560); Lipase 5 (TGL5, YOR081C, Q12043); Lipase 4 (TGL4, YKR089C, P36165); Phosphatidylglycerophosphatase GEP4, mitochondrial (GEP4, YHR100C, P38812); Taz1p (N1NWI7); Cld1p (N1P9W4); Mitochondrial distribution and morphology protein 35 (MDM35, YKL053C-A, O60200); Mitochondrial distribution and morphology protein 10 (MDM10, YAL010C, P18409); Maintenance of mitochondrial morphology protein 1 (MMM1, YLL006W, P41800); Mitochondrial distribution and morphology protein 34 (MDM34, YGL219C, P53083); Phosphatidate cytidylyltransferase, mitochondrial (TAM41, YGR046W, P53230); Protein UPS1, mitochondrial (UPS1, YLR193C, Q05776); Lysophosphatidic acid:oleoyl-CoA acyltransferase 1 (LOA1, YPR139C, Q06508); Mitochondrial distribution and morphology protein 12 (MDM12, YOL009C, Q92328)

## Metabolites
Coenzyme A; Glycerol 3-phosphate; Pyrophosphate; LPA(16:0/0:0); Cytidine triphosphate; Palmityl-CoA; Dihydroxyacetone phosphate; Cytidine monophosphate; NADPH; NADP; hexadec-2-enoyl-CoA; palmitoyl-CoA; hydron; water; phosphate; PA(16:0/16:1(9Z)); CL(10:0/12:0/24:1(9Z)/24:0); 1-MLCL(0:0/16:0/16:0/16:0); 2-MLCL(16:0/16:0/16:0/0:0); CDP-DG(10:0/12:0); CDP-DG(24:1(9Z)/24:0); PA(10:0/12:0); PGP(16:0/16:0); PG(16:0/16:0); Glycerone phosphate

Pathway: Cardiolipin Biosynthesis CL(10:0/12:0/24:1(9Z)/24:0) (PW004002)